Ubiquinone and other terpenoid-quinone biosynthesis in Dialister invisus (metagenomic species pangenome msp_0212)
Subsystem of Gut microbiome atlas model msp_0212, a genome-scale metabolic model of Dialister invisus (metagenomic species pangenome msp_0212). It holds 8 reactions.
The model file names no subsystems; reactions are grouped by the subsystem or pathway that their identifiers have in BiGG, VMH, KEGG or MetaCyc, so a group may be only a fragment of its pathway.

- 2-Oxoglutarate + L-Tyrosine <=> L-Glutamate + p-hydroxyphenylpyruvate in the cytosol. L-Tyrosine:2-oxoglutarate aminotransferase (EC 2.6.1.1, 2.6.1.1, 2.6.1.9, 2.6.1.5, 2.6.1.57, 2.6.1.9), no gene assigned.
- ATP + CoA + H+ + Succinylbenzoate => PPi + AMP + Succinylbenzoyl-CoA in the cytosol. O-Succinylbenzoate:CoA ligase (AMP-forming) (EC 6.2.1.26), no gene assigned.
- S-Adenosyl-L-methionine + 2-Octaprenyl-6-hydroxyphenol => S-Adenosyl-homocysteine + H+ + 2-Octaprenyl-6-methoxyphenol in the cytosol. 2-octaprenyl-6-hydroxyphenol methylase (EC 2.1.1.64), no gene assigned.
- S-Adenosyl-L-methionine + 2-Octaprenyl-3-methyl-5-hydroxy-6-methoxy-1,4-benzoquinone <=> S-Adenosyl-homocysteine + Ubiquinone-8 in the cytosol. 3-demethylubiquinone-9 3-o-methyltransferase (EC 2.1.1.64), no gene assigned.
- S-Adenosyl-L-methionine + 3-Polyprenylcatechol <=> S-Adenosyl-homocysteine + 2-Polyprenyl-6-methoxyphenol in the cytosol. S-adenosyl-L-methionine:3-polyprenylcatechol 1-O-methyltransferase (EC 2.1.1.-), no gene assigned.
- S-Adenosyl-L-methionine + 2-Octaprenyl-6-methoxy-1,4-benzoquinone => S-Adenosyl-homocysteine + H+ + 2-Octaprenyl-3-methyl-6-methoxy-1,4-benzoquinone in the cytosol. rxn03397 (EC 2.1.1.-), no gene assigned.
- S-Adenosyl-L-methionine + Demethylphylloquinone => S-Adenosyl-homocysteine + H+ + Vitamin K1 in the cytosol. rxn04674 (EC 2.1.1.-), no gene assigned.
- S-Adenosyl-L-methionine + H+ + 2dmmq7 => S-Adenosyl-homocysteine + mql7 in the cytosol. s-adenosylmethione:2-demethylmenaquinol methyltransferase (EC 2.1.1.-), no gene assigned.